2-Oxocarboxylic acid metabolism - Rhizobium sp. S41
KEGG pathway rhv01210
Organism: Rhizobium sp. S41 (Prokaryotes > Bacteria > Alphaproteobacteria > Rhizobium)
The steps and any description are KEGG's general ones. This genome's genes are matched to them by orthology.
Class: Pathway map

[Valine/isoleucine biosynthesis, pyruvate => valine / 2-oxobutanoate => isoleucine (module M00019, complete in this genome)]
Step 1: Pyruvate => (S)-2-Acetolactate. (S)-2-Acetolactate + CO2 <=> 2 Pyruvate (R00226, EC 2.2.1.6). Catalysed by acetolactate synthase I/II/III large subunit: BA939_04700, BA939_05100; acetolactate synthase I/III small subunit: BA939_04695.
Step 2: (S)-2-Acetolactate <=> 3-Hydroxy-3-methyl-2-oxobutanoic acid (R05071, EC 1.1.1.86). Catalysed by ketol-acid reductoisomerase: BA939_04620.
Step 3: 3-Hydroxy-3-methyl-2-oxobutanoic acid => (R)-2,3-Dihydroxy-3-methylbutanoate. (R)-2,3-Dihydroxy-3-methylbutanoate + NADP+ <=> 3-Hydroxy-3-methyl-2-oxobutanoic acid + NADPH + H+ (R04440, EC 1.1.1.86). Catalysed by ketol-acid reductoisomerase: BA939_04620.
Alternative to steps 2-3: (S)-2-Acetolactate => (R)-2,3-Dihydroxy-3-methylbutanoate. (R)-2,3-Dihydroxy-3-methylbutanoate + NADP+ <=> (S)-2-Acetolactate + NADPH + H+ (R04439, EC 1.1.1.86). Catalysed by ketol-acid reductoisomerase: BA939_04620.
Step 4: (R)-2,3-Dihydroxy-3-methylbutanoate => 3-Methyl-2-oxobutanoic acid. (R)-2,3-Dihydroxy-3-methylbutanoate <=> 3-Methyl-2-oxobutanoic acid + H2O (R04441, EC 4.2.1.9). Catalysed by dihydroxy-acid dehydratase: BA939_04210.
Step 5: 3-Methyl-2-oxobutanoic acid <=> L-Valine. L-Valine + 2-Oxoglutarate <=> 3-Methyl-2-oxobutanoic acid + L-Glutamate (R01214, EC 2.6.1.42). Catalysed by branched-chain amino acid aminotransferase: BA939_13565.
Step 6: New starting compound: 2-Oxobutanoate => (S)-2-Aceto-2-hydroxybutanoate. Pyruvate + 2-Oxobutanoate <=> (S)-2-Aceto-2-hydroxybutanoate + CO2 (R08648, EC 2.2.1.6). Catalysed by acetolactate synthase I/II/III large subunit: BA939_04700, BA939_05100; acetolactate synthase I/III small subunit: BA939_04695.
Step 7: (S)-2-Aceto-2-hydroxybutanoate <=> (R)-3-Hydroxy-3-methyl-2-oxopentanoate (R05069, EC 1.1.1.86). Catalysed by ketol-acid reductoisomerase: BA939_04620.
Step 8: (R)-3-Hydroxy-3-methyl-2-oxopentanoate => (R)-2,3-Dihydroxy-3-methylpentanoate. (R)-2,3-Dihydroxy-3-methylpentanoate + NADP+ <=> (R)-3-Hydroxy-3-methyl-2-oxopentanoate + NADPH + H+ (R05068, EC 1.1.1.86). Catalysed by ketol-acid reductoisomerase: BA939_04620.
Step 9: (R)-2,3-Dihydroxy-3-methylpentanoate => (S)-3-Methyl-2-oxopentanoic acid. (R)-2,3-Dihydroxy-3-methylpentanoate <=> (S)-3-Methyl-2-oxopentanoic acid + H2O (R05070, EC 4.2.1.9). Catalysed by dihydroxy-acid dehydratase: BA939_04210.
Step 10: (S)-3-Methyl-2-oxopentanoic acid <=> L-Isoleucine. L-Isoleucine + 2-Oxoglutarate <=> (S)-3-Methyl-2-oxopentanoic acid + L-Glutamate (R02199, EC 2.6.1.42). Catalysed by branched-chain amino acid aminotransferase: BA939_13565.

[Citrate cycle, first carbon oxidation, oxaloacetate => 2-oxoglutarate (module M00010, complete in this genome)]
Step 1: Oxaloacetate + Acetyl-CoA => Citrate. Citrate + CoA <=> Acetyl-CoA + H2O + Oxaloacetate (R00351, EC 2.3.3.1). Catalysed by citrate synthase: BA939_01715.
Step 2: Citrate => Isocitrate. Citrate <=> cis-Aconitate + H2O (R01325, EC 4.2.1.3). Catalysed by aconitate hydratase 2 / 2-methylisocitrate dehydratase: BA939_26665; aconitate hydratase A / 2-methylisocitrate dehydratase: BA939_08020. Then: Isocitrate <=> cis-Aconitate + H2O (R01900, EC 4.2.1.3). Catalysed by aconitate hydratase 2 / 2-methylisocitrate dehydratase: BA939_26665; aconitate hydratase A / 2-methylisocitrate dehydratase: BA939_08020. Alternatively: Citrate <=> Isocitrate (R01324, EC 4.2.1.3). Catalysed by aconitate hydratase 2 / 2-methylisocitrate dehydratase: BA939_26665; aconitate hydratase A / 2-methylisocitrate dehydratase: BA939_08020.
Step 3: Isocitrate => 2-Oxoglutarate. Isocitrate + NADP+ <=> Oxalosuccinate + NADPH + H+ (R01899, EC 1.1.1.42). Catalysed by isocitrate dehydrogenase: BA939_04040. Then: Oxalosuccinate <=> 2-Oxoglutarate + CO2 (R00268, EC 1.1.1.42). Catalysed by isocitrate dehydrogenase: BA939_04040. Alternatively: Isocitrate + NADP+ <=> 2-Oxoglutarate + CO2 + NADPH + H+ (R00267, EC 1.1.1.42). Catalysed by isocitrate dehydrogenase: BA939_04040.

[Ornithine biosynthesis, glutamate => ornithine (module M00028, complete in this genome)]
Step 1: L-Glutamate => N-Acetyl-L-glutamate. Acetyl-CoA + L-Glutamate <=> CoA + N-Acetyl-L-glutamate (R00259, EC 2.3.1.1). Catalysed by glutamate N-acetyltransferase / amino-acid N-acetyltransferase: BA939_24455.
Step 2: N-Acetyl-L-glutamate => N-Acetyl-L-glutamate 5-phosphate. ATP + N-Acetyl-L-glutamate <=> ADP + N-Acetyl-L-glutamate 5-phosphate (R02649, EC 2.7.2.8). Catalysed by acetylglutamate kinase: BA939_10575.
Step 3: N-Acetyl-L-glutamate 5-phosphate => N-Acetyl-L-glutamate 5-semialdehyde. N-Acetyl-L-glutamate 5-semialdehyde + Orthophosphate + NADP+ <=> N-Acetyl-L-glutamate 5-phosphate + NADPH + H+ (R03443, EC 1.2.1.38). Catalysed by N-acetyl-gamma-glutamyl-phosphate reductase: BA939_01040.
Step 4: N-Acetyl-L-glutamate 5-semialdehyde => N-Acetylornithine. N-Acetylornithine + 2-Oxoglutarate <=> N-Acetyl-L-glutamate 5-semialdehyde + L-Glutamate (R02283, EC 2.6.1.11). Catalysed by acetylornithine/N-succinyldiaminopimelate aminotransferase: BA939_10805.
Step 5: N-Acetylornithine => L-Ornithine. N-Acetylornithine + H2O <=> Acetate + L-Ornithine (R00669, EC 3.5.1.16). Catalysed by acetylornithine deacetylase: BA939_19045. Alternatively: N-Acetylornithine + L-Glutamate <=> L-Ornithine + N-Acetyl-L-glutamate (R02282, EC 2.3.1.35). Catalysed by glutamate N-acetyltransferase / amino-acid N-acetyltransferase: BA939_24455.

[Leucine biosynthesis, 2-oxoisovalerate => 2-oxoisocaproate (module M00432, complete in this genome)]
Step 1: 3-Methyl-2-oxobutanoic acid + Acetyl-CoA => alpha-Isopropylmalate. alpha-Isopropylmalate + CoA <=> Acetyl-CoA + 3-Methyl-2-oxobutanoic acid + H2O (R01213, EC 2.3.3.13). Catalysed by 2-isopropylmalate synthase: BA939_05740.
Step 2: alpha-Isopropylmalate => (2R,3S)-3-Isopropylmalate. alpha-Isopropylmalate <=> 2-Isopropylmaleate + H2O (R03968, EC 4.2.1.33). Catalysed by 3-isopropylmalate/(R)-2-methylmalate dehydratase large subunit: BA939_08135; 3-isopropylmalate/(R)-2-methylmalate dehydratase small subunit: BA939_08525. Then: (2R,3S)-3-Isopropylmalate <=> 2-Isopropylmaleate + H2O (R04001, EC 4.2.1.33). Catalysed by 3-isopropylmalate/(R)-2-methylmalate dehydratase large subunit: BA939_08135; 3-isopropylmalate/(R)-2-methylmalate dehydratase small subunit: BA939_08525.
Step 3: (2R,3S)-3-Isopropylmalate => 4-Methyl-2-oxopentanoate. (2R,3S)-3-Isopropylmalate + NAD+ <=> (2S)-2-Isopropyl-3-oxosuccinate + NADH + H+ (R04426, EC 1.1.1.85). Catalysed by 3-isopropylmalate dehydrogenase: BA939_08530. Then: 4-Methyl-2-oxopentanoate + CO2 <=> (2S)-2-Isopropyl-3-oxosuccinate (R01652). Non-enzymatic.

[Isoleucine biosynthesis, pyruvate => 2-oxobutanoate (module M00535, partly present)]
Step 1: Pyruvate => (R)-2-Methylmalate. Reaction R07399. No gene is listed for this step.
Step 2: (R)-2-Methylmalate => 2-Methylmaleate. (R)-2-Methylmalate <=> 2-Methylmaleate + H2O (R03896, EC 4.2.1.35). Catalysed by 3-isopropylmalate/(R)-2-methylmalate dehydratase large subunit: BA939_08135; 3-isopropylmalate/(R)-2-methylmalate dehydratase small subunit: BA939_08525.
Step 3: 2-Methylmaleate => D-erythro-3-Methylmalate. 2-Methylmaleate + H2O <=> D-erythro-3-Methylmalate (R03898, EC 4.2.1.35). Catalysed by 3-isopropylmalate/(R)-2-methylmalate dehydratase large subunit: BA939_08135; 3-isopropylmalate/(R)-2-methylmalate dehydratase small subunit: BA939_08525.
Step 4: D-erythro-3-Methylmalate => 2-Oxobutanoate. 2-Oxobutanoate + CO2 + NADH + H+ <=> D-erythro-3-Methylmalate + NAD+ (R00994, EC 1.1.1.85). Catalysed by 3-isopropylmalate dehydrogenase: BA939_08530.

[Further reactions]
L-Aspartate => 4-Phospho-L-aspartate. ATP + L-Aspartate <=> ADP + 4-Phospho-L-aspartate (R00480, EC 2.7.2.4). Catalysed by aspartate kinase: BA939_20260.
4-Phospho-L-aspartate => L-Aspartate 4-semialdehyde. L-Aspartate 4-semialdehyde + Orthophosphate + NADP+ <=> 4-Phospho-L-aspartate + NADPH + H+ (R02291, EC 1.2.1.11). Catalysed by aspartate-semialdehyde dehydrogenase: BA939_06890.
Links 2-Oxoglutarate + L-Phenylalanine and L-Glutamate + Phenylpyruvate. L-Phenylalanine + 2-Oxoglutarate <=> Phenylpyruvate + L-Glutamate (R00694, EC 2.6.1.1). Catalysed by aspartate aminotransferase: BA939_05410.
Links 2-Oxoglutarate + L-Tyrosine and L-Glutamate + 3-(4-Hydroxyphenyl)pyruvate. L-Tyrosine + 2-Oxoglutarate <=> 3-(4-Hydroxyphenyl)pyruvate + L-Glutamate (R00734, EC 2.6.1.1). Catalysed by aspartate aminotransferase: BA939_05410.
2-Oxoglutarate => Succinyl-CoA. 2-Oxoglutarate + CoA + NAD+ <=> Succinyl-CoA + CO2 + NADH + H+ (R08549, EC 1.2.1.105). Catalysed by 2-oxoglutarate dehydrogenase E1 component: BA939_07775; dihydrolipoyl dehydrogenase: BA939_01775, BA939_07755; 2-oxoglutarate dehydrogenase E2 component (dihydrolipoamide succinyltransferase): BA939_07770.
2-Oxoadipate => Glutaryl-CoA. 2-Oxoadipate + CoA + NAD+ <=> Glutaryl-CoA + CO2 + NADH + H+ (R01933, EC 1.2.1.-). Catalysed by dihydrolipoyl dehydrogenase: BA939_01775, BA939_07755; 2-oxoglutarate dehydrogenase E2 component (dihydrolipoamide succinyltransferase): BA939_07770.
Pyruvate => Acetyl-CoA. Pyruvate + CoA + NAD+ <=> Acetyl-CoA + CO2 + NADH + H+ (R00209, EC 1.2.1.104). Catalysed by pyruvate dehydrogenase E1 component subunit alpha: BA939_01755; pyruvate dehydrogenase E1 component subunit beta: BA939_01760; dihydrolipoyl dehydrogenase: BA939_01775, BA939_07755; pyruvate dehydrogenase E2 component (dihydrolipoyllysine-residue acetyltransferase): BA939_01765.
3-Methyl-2-oxobutanoic acid => 2-Methylpropanoyl-CoA. 3-Methyl-2-oxobutanoic acid + CoA + NAD+ <=> 2-Methylpropanoyl-CoA + CO2 + NADH + H+ (R01210, EC 1.2.1.25). Catalysed by 2-oxoisovalerate dehydrogenase E1 component subunit alpha: BA939_24660; 2-oxoisovalerate dehydrogenase E1 component subunit beta: BA939_24665; dihydrolipoyl dehydrogenase: BA939_01775, BA939_07755; 2-oxoisovalerate dehydrogenase E2 component (dihydrolipoyl transacylase): BA939_24670.
2-Oxobutanoate <=> (S)-2-Aminobutanoate. (S)-2-Aminobutanoate + 2-Oxoglutarate <=> 2-Oxobutanoate + L-Glutamate (R10991, EC 2.6.1.42). Catalysed by branched-chain amino acid aminotransferase: BA939_13565.
(S)-3-Methyl-2-oxopentanoic acid => (S)-2-Methylbutanoyl-CoA. (S)-3-Methyl-2-oxopentanoic acid + CoA + NAD+ <=> (S)-2-Methylbutanoyl-CoA + CO2 + NADH + H+ (R03171, EC 1.2.1.25). Catalysed by 2-oxoisovalerate dehydrogenase E1 component subunit alpha: BA939_24660; 2-oxoisovalerate dehydrogenase E1 component subunit beta: BA939_24665; dihydrolipoyl dehydrogenase: BA939_01775, BA939_07755; 2-oxoisovalerate dehydrogenase E2 component (dihydrolipoyl transacylase): BA939_24670.
Oxaloacetate <=> L-Aspartate. L-Aspartate + 2-Oxoglutarate <=> Oxaloacetate + L-Glutamate (R00355, EC 2.6.1.1). Catalysed by aspartate aminotransferase: BA939_05410.
alpha-Isopropylmalate => (2R,3S)-3-Isopropylmalate. (2R,3S)-3-Isopropylmalate <=> alpha-Isopropylmalate (R10170, EC 4.2.1.33). Catalysed by 3-isopropylmalate/(R)-2-methylmalate dehydratase large subunit: BA939_08135; 3-isopropylmalate/(R)-2-methylmalate dehydratase small subunit: BA939_08525.
(2R,3S)-3-Isopropylmalate => 4-Methyl-2-oxopentanoate. (2R,3S)-3-Isopropylmalate + NAD+ <=> 4-Methyl-2-oxopentanoate + CO2 + NADH + H+ (R10052, EC 1.1.1.85). Catalysed by 3-isopropylmalate dehydrogenase: BA939_08530.
4-Methyl-2-oxopentanoate <=> L-Leucine. L-Leucine + 2-Oxoglutarate <=> 4-Methyl-2-oxopentanoate + L-Glutamate (R01090, EC 2.6.1.42). Catalysed by branched-chain amino acid aminotransferase: BA939_13565.
4-Methyl-2-oxopentanoate => 3-Methylbutanoyl-CoA. 4-Methyl-2-oxopentanoate + CoA + NAD+ <=> 3-Methylbutanoyl-CoA + CO2 + NADH + H+ (R01651, EC 1.2.1.25). Catalysed by 2-oxoisovalerate dehydrogenase E1 component subunit alpha: BA939_24660; 2-oxoisovalerate dehydrogenase E1 component subunit beta: BA939_24665; dihydrolipoyl dehydrogenase: BA939_01775, BA939_07755; 2-oxoisovalerate dehydrogenase E2 component (dihydrolipoyl transacylase): BA939_24670.
2-(2'-Methylthio)ethylmalic acid <=> 3-(2'-Methylthio)ethylmalic acid (R08620, EC 4.2.1.170). Catalysed by 3-isopropylmalate/(R)-2-methylmalate dehydratase large subunit: BA939_08135.
Links 2-Oxo-5-methylthiopentanoic acid and Homomethionine. 2-Oxo-5-methylthiopentanoic acid + L-Amino acid <=> Homomethionine + 2-Oxo acid (R08622, EC 2.6.1.-). Catalysed by branched-chain amino acid aminotransferase: BA939_13565.
2-(3'-Methylthio)propylmalic acid <=> 3-(3'-Methylthio)propylmalic acid (R08624, EC 4.2.1.170). Catalysed by 3-isopropylmalate/(R)-2-methylmalate dehydratase large subunit: BA939_08135.
Links 2-Oxo-6-methylthiohexanoic acid and Dihomomethionine. 2-Oxo-6-methylthiohexanoic acid + L-Amino acid <=> Dihomomethionine + 2-Oxo acid (R08626, EC 2.6.1.-). Catalysed by branched-chain amino acid aminotransferase: BA939_13565.
2-(4'-Methylthio)butylmalic acid <=> 3-(4'-Methylthio)butylmalic acid (R08628, EC 4.2.1.170). Catalysed by 3-isopropylmalate/(R)-2-methylmalate dehydratase large subunit: BA939_08135.
2-(5'-Methylthio)pentylmalic acid <=> 3-(5'-Methylthio)pentylmalic acid (R08634, EC 4.2.1.170). Catalysed by 3-isopropylmalate/(R)-2-methylmalate dehydratase large subunit: BA939_08135.
2-(6'-Methylthio)hexylmalic acid <=> 3-(6'-Methylthio)hexylmalic acid (R08641, EC 4.2.1.170). Catalysed by 3-isopropylmalate/(R)-2-methylmalate dehydratase large subunit: BA939_08135.
2-(7'-Methylthio)heptylmalic acid <=> 3-(7'-Methylthio)heptylmalic acid (R08645, EC 4.2.1.170). Catalysed by 3-isopropylmalate/(R)-2-methylmalate dehydratase large subunit: BA939_08135.

[Modules complete in this genome]
Valine/isoleucine biosynthesis, pyruvate => valine / 2-oxobutanoate => isoleucine (M00019)
Ornithine biosynthesis, glutamate => ornithine (M00028)
Citrate cycle, first carbon oxidation, oxaloacetate => 2-oxoglutarate (M00010)
Citrate cycle, second carbon oxidation, 2-oxoglutarate => oxaloacetate (M00011)
Leucine biosynthesis, 2-oxoisovalerate => 2-oxoisocaproate (M00432)
Pyruvate oxidation, pyruvate => acetyl-CoA (M00307)
